thiazole component of thiamine diphosphate biosynthesis I in an organism or community that the file does not name
Subsystem of IAI1 (AuReMe/MeneVal), a genome-scale metabolic model of an organism or community that the file does not name. It holds 6 reactions and 7 genes.

1. 1-deoxyxylulose-5-phosphate synthase, thiamine-requiring, FAD-requiring (DXS-RXN)
   H+ + pyruvate + D-glyceraldehyde 3-phosphate => 1-deoxy-D-xylulose 5-phosphate + CO2  (cytosol)
   Genes: ECIAI1_0420

2. thiamin biosynthesis ThiGH complex subunit (THIAZOLSYN2-RXN)
   1-deoxy-D-xylulose 5-phosphate + 2-iminoacetate + a thiocarboxylated-[ThiS sulfur-carrier protein] => 2-[(2R,5Z)-2-carboxy-4-methylthiazol-5(2H)-ylidene]ethyl phosphate + 2 H2O + a [ThiS sulfur-carrier protein]  (cytosol)
   Genes: ECIAI1_4205

3. ATP:[ThiS] adenylyltransferase (RXN-9789)
   a [ThiS sulfur-carrier protein] + ATP + H+ => a carboxy-adenylated-[ThiS sulfur-carrier protein] + diphosphate  (cytosol)
   Genes: ECIAI1_4207

4. thiamin biosynthesis ThiGH complex subunit (RXN-11319)
   S-adenosyl-L-methionine + L-tyrosine + NADPH => H+ + 2-iminoacetate + 4-methylphenol + 5'-deoxyadenosine + L-methionine + NADP+  (cytosol)
   Genes: ECIAI1_4204

5. cysteine desulfurase (tRNA sulfurtransferase), PLP-dependent (RXN-14382)
   an [L-cysteine desulfurase]-S-sulfanyl-L-cysteine + a [ThiI sulfur-carrier protein]-L-cysteine => an [L-cysteine desulfurase]-L-cysteine + a [ThiI sulfur-carrier protein]-S-sulfanyl-L-cysteine  (cytosol)
   Genes: (ECIAI1_1732) or (ECIAI1_2582) or (ECIAI1_2920)

6. cysteine desulfurase (tRNA sulfurtransferase), PLP-dependent (RXN0-308)
   L-cysteine + an [L-cysteine desulfurase]-L-cysteine => L-alanine + an [L-cysteine desulfurase]-S-sulfanyl-L-cysteine  (cytosol)
   Genes: (ECIAI1_2582) or (ECIAI1_1732) or (ECIAI1_2920)